EMBL GEMs Enterococcus pallens ATCC BAA 351: Aromatic Compounds Degradation, B Ketoadipate pathway
Organism: Enterococcus pallens ATCC BAA 351
5 reactions and 1 gene.
The model file names no subsystems; reactions are grouped by the subsystem or pathway that their identifiers have in BiGG, VMH, KEGG or MetaCyc, so a group may be only a fragment of its pathway.

1. 4 hydroxybenzoate NADPHoxygen oxidoreductase  3 hydroxylating, EC 1.14.13.33
   4-Hydroxybenzoate + H+ + NADPH + O2 → H2O + NADP+ + 3,4-Dihydroxybenzoate  (cytosol)

2. Protocatechuate 3 4 dioxygenase, EC 1.13.11.3
   O2 + 3,4-Dihydroxybenzoate → 2 H+ + Cis,cis-Butadiene-1,2,4-tricarboxylate  (cytosol)

3. MUCCY kt, EC 5.5.1.2
   H+ + Cis,cis-Butadiene-1,2,4-tricarboxylate → 4-Carboxymuconolactone  (cytosol)

4. 3-oxoadipate enol-lactone hydrolase, EC 3.1.1.24
   H2O + 5-Oxo-4,5-dihydrofuran-2-acetate → H+ + 3-Oxoadipate  (cytosol)
   Genes: WP_010758053.1

5. 3-oxoadipate CoA-transferase, EC 2.8.3.6
   Succinyl-CoA + 3-Oxoadipate → 3-Oxoadipyl-CoA + Succinate  (cytosol)